AGORA2 Enterobacter cloacae subsp cloacae GS1: Others
Organism: Enterobacter cloacae subsp cloacae GS1
3 reactions and 6 genes.

- Malonate + proton => Acetate + Carbon dioxide in the cytosol. Malonate decarboxylase (EC 4.1.1.89), encoded by PGS1_17785 and unknown gene and PGS1_17780 and PGS1_17790 and PGS1_17770 and unknown genes.
- Nicotinamide adenine dinucleotide phosphate + Protein dithiol <=> proton + Nicotinamide adenine dinucleotide phosphate - reduced + Protein disulfide in the cytosol. NADPH protein-disulfide oxidoreductase, encoded by PGS1_00025.
- Water + Peptide-L-methionine + Oxidized thioredoxin <=> Peptide-L-methionine (R)-S-oxide + Reduced thioredoxin in the cytosol. Peptide-methionine thioredoxin-disulfide S-oxidoreductase, encoded by PGS1_05375.